One subsystem of 490.6 (emmamglass/PATHGENN), a genome-scale metabolic model of Neisseria sicca: 4 reactions and 5 genes.
The model file names no subsystems; reactions are grouped by the subsystem or pathway that their identifiers have in BiGG, VMH, KEGG or MetaCyc, so a group may be only a fragment of its pathway.
Gene identifiers with a prefix, such as lxy:O159_27230, appear to be sequence matches in KEGG and can belong to other species.

- beta-D-Glucosyl-2-coumarinate + H2O ⇌ beta-D-Glucose + 2-Coumarinate in the cytosol. Beta-D-Glucosyl-2-Coumarinate Glucohydrolase (EC 3.2.1.21), encoded by lxy:O159_27230 or now:GBF35_11770.
- 5-Hydroxyferuloyl-CoA + S-Adenosyl-L-methionine ⇌ Sinapoyl-CoA + S-Adenosyl-homocysteine + H+ in the cytosol. S-Adenosyl-L-Methionine:Caffeoyl-Coa 3-O-Methyltransferase (EC 2.1.1.104), encoded by npu:Npun_R3683 or opr:Ocepr_0065.
- 4-Coumarate + H+ → 4-Vinylphenol + CO2 in the cytosol. phenylacrylic acid decarboxylase (EC 4.1.1.-), encoded by nsi:A6J88_00295.
- Caffeate + H+ → 3,4-Dihydroxystyrene + CO2 in the cytosol. rxn02415 (EC 4.1.1.-), encoded by nsi:A6J88_00295.

Subsystem: Phenylpropanoid biosynthesis